# Cardiolipin Biosynthesis CL(18:2(9Z,12Z)/18:1(9Z)/16:1(9Z)/16:0) (SMP0217413)

Organism: Homo sapiens
Category: Metabolic

## Description
Cardiolipin (CL) is an important component of the inner mitochondrial membrane where it constitutes about 20% of the total lipid composition. It is essential for the optimal function of numerous enzymes that are involved in mitochondrial energy metabolism (Wikipedia). Cardiolipin biosynthesis occurs mainly in the mitochondria, but there also exists an alternative synthesis route for CDP-diacylglycerol that takes place in the endoplasmic reticulum. This second route may supplement this pathway. All membrane-localized enzymes are coloured dark green in the image. First, dihydroxyacetone phosphate (or glycerone phosphate) from glycolysis is used by the cytosolic enzyme glycerol-3-phosphate dehydrogenase [NAD(+)] to synthesize sn-glycerol 3-phosphate. Second, the mitochondrial outer membrane enzyme glycerol-3-phosphate acyltransferase esterifies an acyl-group to the sn-1 position of sn-glycerol 3-phosphate to form 1-acyl-sn-glycerol 3-phosphate (lysophosphatidic acid or LPA). Third, the enzyme 1-acyl-sn-glycerol-3-phosphate acyltransferase converts LPA into phosphatidic acid (PA or 1,2-diacyl-sn-glycerol 3-phosphate) by esterifying an acyl-group to the sn-2 position of the glycerol backbone. PA is then transferred to the inner mitochondrial membrane to continue cardiolipin synthesis. Fourth, magnesium-dependent phosphatidate cytidylyltransferase catalyzes the conversion of PA into CDP-diacylglycerol. Fifth, CDP-diacylglycerol--glycerol-3-phosphate 3-phosphatidyltransferase synthesizes phosphatidylglycerophosphate (PGP). Sixth, phosphatidylglycerophosphatase and protein-tyrosine phosphatase dephosphorylates PGP to form phosphatidylglycerol (PG). Last, cardiolipin synthase catalyzes the synthesis of cardiolipin by transferring a phosphatidyl group from a second CDP-diacylglycerol to PG. It requires a divalent metal cation cofactor.

## References
PMID 16678169, PMID 21173190, PMID 22409430, PMID 18238778, PMID 16460752, PMID 24549054, PMID 7772607, PMID 14702039, PMID 17974005